One subsystem of Path2Models BMID000000142761, a genome-scale metabolic model of Streptococcus pyogenes MGAS1882: 14 reactions and 18 genes.
The model assigns no subsystems; reactions are grouped by the KEGG pathway of their KEGG reaction, so a group may be only a fragment of its pathway. Arrows are two-way because the pipeline did not curate directions.

reaction | equation | compartment | EC | gene rule | PMID
D-fructose-1,6-bisphosphate D-glyceraldehyde-3-phosphate-lyase (glycerone-phosphate-forming) | D-fructofuranose 1,6-bisphosphate(4-) <=> D-glyceraldehyde 3-phosphate + glycerone phosphate | intracellular | 4.1.2.13 | MGAS1882_1512 | -
ATP:glycerone phosphotransferase | H(+) + ADP + glycerone phosphate <=> ATP + glycerone | intracellular | 2.7.1.29 | MGAS1882_0457 | -
2-Phospho-D-glycerate 2,3-phosphomutase | 3-phospho-D-glycerate <=> 2-phospho-D-glycerate | intracellular | 5.4.2.1, 5.4.2.4 | MGAS1882_0520 or MGAS1882_1098 or MGAS1882_1410 | -
2-phospho-D-glycerate hydro-lyase (phosphoenolpyruvate-forming) | H2O + phosphoenolpyruvate <=> 2-phospho-D-glycerate | intracellular | 4.2.1.11 | MGAS1882_0581 | -
ATP:D-fructose-6-phosphate 1-phosphotransferase | H(+) + D-fructofuranose 1,6-bisphosphate(4-) + ADP <=> ATP + beta-D-fructofuranose 6-phosphate(2-) | intracellular | 2.7.1.11 | MGAS1882_0987 | -
D-Fructose-1,6-bisphosphate 1-phosphohydrolase | H2O + D-fructofuranose 1,6-bisphosphate(4-) <=> beta-D-fructofuranose 6-phosphate(2-) + phosphate | intracellular | 3.1.3.11 | MGAS1882_0987 | -
acetyl-CoA:phosphate acetyltransferase | CoA + acetyl phosphate(2-) <=> acetyl-CoA(4-) + phosphate | intracellular | 2.3.1.8 | MGAS1882_0847 | -
pyruvate:ferredoxin 2-oxidoreductase (CoA-acetylating) | H(+) + CO(2) + reduced ferredoxin + acetyl-CoA(4-) <=> CoA + oxidized ferredoxin + pyruvate | intracellular | 1.2.7.-, 1.2.7.1 | MGAS1882_0774 or MGAS1882_0775 or MGAS1882_0776 or MGAS1882_0778 or MGAS1882_1473 or MGAS1882_1649 | -
ATP:pyruvate,water phosphotransferase | H2O + pyruvate + ATP <=> 2 H(+) + AMP + phosphoenolpyruvate + phosphate | intracellular | 2.7.9.2 | MGAS1882_0986 | -
phosphate:oxaloacetate carboxy-lyase (adding phosphate;phosphoenolpyruvate-forming) | H(+) + oxaloacetate + phosphate <=> CO(2) + H2O + phosphoenolpyruvate | intracellular | 4.1.1.31 | MGAS1882_0528 | -
ATP:acetate phosphotransferase | acetyl phosphate(2-) + ADP <=> acetate + ATP | intracellular | 2.7.2.1, 2.7.2.15 | MGAS1882_0128 | -
5,10-Methylenetetrahydrofolate:glycine hydroxymethyltransferase | (6R)-5,10-methylenetetrahydrofolate + H2O + glycine <=> L-serine + (6S)-5,6,7,8-tetrahydrofolate | intracellular | 2.1.2.1 | MGAS1882_0862 | -
5,10-methylenetetrahydromethanopterin:glycine hydroxymethyltransferase | H2O + glycine + 5,10-methylenetetrahydromethanopterin(3-) <=> L-serine + 5,6,7,8-tetrahydromethanopterin(3-) | intracellular | 2.1.2.-, 2.1.2.1 | MGAS1882_0862 | -
L-Serine:glyoxylate aminotransferase | L-serine + glyoxylate <=> glycine + 3-hydroxypyruvate | intracellular | 2.6.1.45 | MGAS1882_0862 | -

Genes: MGAS1882_1512, MGAS1882_0581, MGAS1882_0520, MGAS1882_1098, MGAS1882_1410, MGAS1882_0987, MGAS1882_0862, MGAS1882_0847, MGAS1882_0128, MGAS1882_0457, MGAS1882_0528, MGAS1882_0774, MGAS1882_0775, MGAS1882_0776, MGAS1882_0778, MGAS1882_1473, MGAS1882_1649, MGAS1882_0986

Subsystem: Methane metabolism